Limonene and pinene degradation - Kitasatospora sp. NA04385
KEGG pathway kis00903
Organism: Kitasatospora sp. NA04385 (Prokaryotes > Bacteria > Actinomycetota > Kitasatospora)
The steps and any description are KEGG's general ones. This genome's genes are matched to them by orthology.
Only part of this genome's gene assignments is listed here.
Class: Metabolism > Metabolism of terpenoids and polyketides

Reactions:
Perillyl aldehyde => Perillic acid. Perillyl aldehyde + H2O + NAD+ <=> Perillic acid + NADH + H+ (R06366, EC 1.2.1.3). Catalysed by aldehyde dehydrogenase (NAD+): HUT16_08710, HUT16_13020.
